# Purine metabolism - Klebsiella aerogenes EA1509E
KEGG pathway ear00230
Organism: Klebsiella aerogenes EA1509E (Prokaryotes > Bacteria > Enterobacteria > Klebsiella)
The steps and any description are KEGG's general ones. This genome's genes are matched to them by orthology.
Class: Metabolism > Nucleotide metabolism

De novo purine biosynthesis, PRPP + glutamine => IMP (module M00048, complete in this genome)
Step 1: 5-Phospho-alpha-D-ribose 1-diphosphate + L-Glutamine => 5-Phosphoribosylamine. 5-Phosphoribosylamine + Diphosphate + L-Glutamate <=> L-Glutamine + 5-Phospho-alpha-D-ribose 1-diphosphate + H2O (R01072, EC 2.4.2.14). Catalysed by amidophosphoribosyltransferase: CCG28908.
Step 2: 5-Phosphoribosylamine => 5'-Phosphoribosylglycinamide. ATP + 5-Phosphoribosylamine + Glycine <=> ADP + Orthophosphate + 5'-Phosphoribosylglycinamide (R04144, EC 6.3.4.13). Catalysed by phosphoribosylamine---glycine ligase: CCG32352.
Step 3: 5'-Phosphoribosylglycinamide => 5'-Phosphoribosyl-N-formylglycinamide. 10-Formyltetrahydrofolate + 5'-Phosphoribosylglycinamide <=> Tetrahydrofolate + 5'-Phosphoribosyl-N-formylglycinamide (R04325, EC 2.1.2.2). Catalysed by phosphoribosylglycinamide formyltransferase 1: CCG34053. Alternatively: Formate + ATP + 5'-Phosphoribosylglycinamide <=> ADP + Orthophosphate + 5'-Phosphoribosyl-N-formylglycinamide (R06974, EC 6.3.1.21). Catalysed by phosphoribosylglycinamide formyltransferase 2: CCG29443.
Step 4: 5'-Phosphoribosyl-N-formylglycinamide => 2-(Formamido)-N1-(5'-phosphoribosyl)acetamidine. ATP + 5'-Phosphoribosyl-N-formylglycinamide + L-Glutamine + H2O <=> ADP + Orthophosphate + 2-(Formamido)-N1-(5'-phosphoribosyl)acetamidine + L-Glutamate (R04463, EC 6.3.5.3). Catalysed by phosphoribosylformylglycinamidine synthase: CCG33948.
Step 5: 2-(Formamido)-N1-(5'-phosphoribosyl)acetamidine => Aminoimidazole ribotide. ATP + 2-(Formamido)-N1-(5'-phosphoribosyl)acetamidine <=> ADP + Orthophosphate + Aminoimidazole ribotide (R04208, EC 6.3.3.1). Catalysed by phosphoribosylformylglycinamidine cyclo-ligase: CCG34054.
Step 6: Aminoimidazole ribotide => 5-Carboxyamino-1-(5-phospho-D-ribosyl)imidazole. ATP + Aminoimidazole ribotide + HCO3- <=> ADP + Orthophosphate + 5-Carboxyamino-1-(5-phospho-D-ribosyl)imidazole (R07404, EC 6.3.4.18). Catalysed by 5-(carboxyamino)imidazole ribonucleotide synthase: CCG31352.
Step 7: 5-Carboxyamino-1-(5-phospho-D-ribosyl)imidazole <=> 1-(5-Phospho-D-ribosyl)-5-amino-4-imidazolecarboxylate (R07405, EC 5.4.99.18). Catalysed by 5-(carboxyamino)imidazole ribonucleotide mutase: CCG31351.
Step 8: 1-(5-Phospho-D-ribosyl)-5-amino-4-imidazolecarboxylate <=> 1-(5'-Phosphoribosyl)-5-amino-4-(N-succinocarboxamide)-imidazole. ATP + 1-(5-Phospho-D-ribosyl)-5-amino-4-imidazolecarboxylate + L-Aspartate <=> ADP + Orthophosphate + 1-(5'-Phosphoribosyl)-5-amino-4-(N-succinocarboxamide)-imidazole (R04591, EC 6.3.2.6). Catalysed by phosphoribosylaminoimidazole-succinocarboxamide synthase: CCG28808.
Step 9: 1-(5'-Phosphoribosyl)-5-amino-4-(N-succinocarboxamide)-imidazole <=> 1-(5'-Phosphoribosyl)-5-amino-4-imidazolecarboxamide. 1-(5'-Phosphoribosyl)-5-amino-4-(N-succinocarboxamide)-imidazole <=> Fumarate + 1-(5'-Phosphoribosyl)-5-amino-4-imidazolecarboxamide (R04559, EC 4.3.2.2). Catalysed by adenylosuccinate lyase: CCG30601.
Step 10: 1-(5'-Phosphoribosyl)-5-amino-4-imidazolecarboxamide => 1-(5'-Phosphoribosyl)-5-formamido-4-imidazolecarboxamide. 10-Formyltetrahydrofolate + 1-(5'-Phosphoribosyl)-5-amino-4-imidazolecarboxamide <=> Tetrahydrofolate + 1-(5'-Phosphoribosyl)-5-formamido-4-imidazolecarboxamide (R04560, EC 2.1.2.3). Catalysed by phosphoribosylaminoimidazolecarboxamide formyltransferase / IMP cyclohydrolase: CCG32351.
Step 11: 1-(5'-Phosphoribosyl)-5-formamido-4-imidazolecarboxamide <=> IMP. IMP + H2O <=> 1-(5'-Phosphoribosyl)-5-formamido-4-imidazolecarboxamide (R01127, EC 3.5.4.10). Catalysed by phosphoribosylaminoimidazolecarboxamide formyltransferase / IMP cyclohydrolase: CCG32351.

Guanine ribonucleotide biosynthesis, IMP => GDP,GTP (module M00050, complete in this genome)
Step 1: IMP => Xanthosine 5'-phosphate. IMP + NAD+ + H2O <=> Xanthosine 5'-phosphate + NADH + H+ (R01130, EC 1.1.1.205). Catalysed by IMP dehydrogenase: CCG33989.
Step 2: Xanthosine 5'-phosphate => GMP. ATP + Xanthosine 5'-phosphate + Ammonia <=> AMP + Diphosphate + GMP (R01230, EC 6.3.5.2). Catalysed by GMP synthase (glutamine-hydrolysing): CCG28835, CCG33990, CCG33991. Alternatively: ATP + Xanthosine 5'-phosphate + L-Glutamine + H2O <=> AMP + Diphosphate + GMP + L-Glutamate (R01231, EC 6.3.5.2). Catalysed by GMP synthase (glutamine-hydrolysing): CCG28835, CCG33990, CCG33991.
Step 3: GMP <=> GDP. ATP + GMP <=> ADP + GDP (R00332, EC 2.7.4.8). Catalysed by guanylate kinase: CCG32714.
Step 4: GDP <=> GTP. ATP + GDP <=> ADP + GTP (R00330, EC 2.7.4.6). Catalysed by nucleoside-diphosphate kinase: CCG33976.

Adenine ribonucleotide biosynthesis, IMP => ADP,ATP (module M00049, complete in this genome)
Step 1: IMP => N6-(1,2-Dicarboxyethyl)-AMP. GTP + IMP + L-Aspartate <=> GDP + Orthophosphate + N6-(1,2-Dicarboxyethyl)-AMP (R01135, EC 6.3.4.4). Catalysed by adenylosuccinate synthase: CCG32171.
Step 2: N6-(1,2-Dicarboxyethyl)-AMP => AMP. N6-(1,2-Dicarboxyethyl)-AMP <=> Fumarate + AMP (R01083, EC 4.3.2.2). Catalysed by adenylosuccinate lyase: CCG30601.
Step 3: AMP <=> ADP. ATP + AMP <=> 2 ADP (R00127, EC 2.7.4.3). Catalysed by adenylate kinase: CCG31375.
Step 4: ADP <=> ATP. ATP + NDP <=> ADP + Nucleoside triphosphate (R00331, EC 2.7.4.6). Catalysed by nucleoside-diphosphate kinase: CCG33976.

Deoxyribonucleotide biosynthesis, ADP/GDP/CDP/UDP => dATP/dGTP/dCTP/dUTP (module M00053, complete in this genome)
Step 1: ADP => dADP. dADP + Thioredoxin disulfide + H2O <=> Thioredoxin + ADP (R02017, EC 1.17.4.1). Catalysed by ribonucleoside-diphosphate reductase alpha chain: CCG28971, CCG33711; ribonucleoside-diphosphate reductase beta chain: CCG28970, CCG33710.
Step 2: dADP <=> dATP. ATP + dADP <=> ADP + dATP (R01137, EC 2.7.4.6). Catalysed by nucleoside-diphosphate kinase: CCG33976.
Step 3: New starting compound: GDP => dGDP. dGDP + Thioredoxin disulfide + H2O <=> GDP + Thioredoxin (R02019, EC 1.17.4.1). Catalysed by ribonucleoside-diphosphate reductase alpha chain: CCG28971, CCG33711; ribonucleoside-diphosphate reductase beta chain: CCG28970, CCG33710.
Step 4: dGDP <=> dGTP. ATP + dGDP <=> ADP + dGTP (R01857, EC 2.7.4.6). Catalysed by nucleoside-diphosphate kinase: CCG33976.
Step 5: New starting compound: CDP => dCDP. dCDP + Thioredoxin disulfide + H2O <=> Thioredoxin + CDP (R02024, EC 1.17.4.1). Catalysed by ribonucleoside-diphosphate reductase alpha chain: CCG28971, CCG33711; ribonucleoside-diphosphate reductase beta chain: CCG28970, CCG33710.
Step 6: dCDP => dCTP. ATP + dCDP <=> ADP + dCTP (R02326, EC 2.7.4.6). Catalysed by nucleoside-diphosphate kinase: CCG33976.
Step 7: New starting compound: UDP => dUDP. dUDP + Thioredoxin disulfide + H2O <=> Thioredoxin + UDP (R02018, EC 1.17.4.1). Catalysed by ribonucleoside-diphosphate reductase alpha chain: CCG28971, CCG33711; ribonucleoside-diphosphate reductase beta chain: CCG28970, CCG33710.
Step 8: dUDP => dUTP. ATP + dUDP <=> ADP + dUTP (R02331, EC 2.7.4.6). Catalysed by nucleoside-diphosphate kinase: CCG33976.

Purine degradation, xanthine => urea (module M00546, partly present)
Step 1: Xanthine => Urate. Reaction R02103 or R02107. No gene is listed for this step.
Step 2: Urate => 5-Hydroxyisourate. Urate + NADH + H+ + Oxygen <=> 5-Hydroxyisourate + NAD+ + H2O (R09514, EC 1.14.13.113). Catalysed by FAD-dependent urate hydroxylase: CCG30039.
Step 3: 5-Hydroxyisourate => 5-Hydroxy-2-oxo-4-ureido-2,5-dihydro-1H-imidazole-5-carboxylate. 5-Hydroxyisourate + H2O <=> 5-Hydroxy-2-oxo-4-ureido-2,5-dihydro-1H-imidazole-5-carboxylate (R06601, EC 3.5.2.17). Catalysed by 5-hydroxyisourate hydrolase: CCG30042, CCG31343.
Step 4: 5-Hydroxy-2-oxo-4-ureido-2,5-dihydro-1H-imidazole-5-carboxylate => (S)-Allantoin. 5-Hydroxy-2-oxo-4-ureido-2,5-dihydro-1H-imidazole-5-carboxylate <=> (S)-Allantoin + CO2 (R06604, EC 4.1.1.97). Catalysed by 2-oxo-4-hydroxy-4-carboxy-5-ureidoimidazoline decarboxylase: CCG30041.
Step 5: (S)-Allantoin <=> Allantoate. (S)-Allantoin + H2O <=> Allantoate (R02425, EC 3.5.2.5). Catalysed by allantoinase: CCG30047.
Step 6: Allantoate <=> Urea. Reaction R02422. No gene is listed for this step.

Adenine ribonucleotide degradation, AMP => Urate (module M00958, partly present)
Step 1: AMP => IMP. Reaction R00181. No gene is listed for this step.
Step 2: IMP => Inosine. IMP + H2O <=> Inosine + Orthophosphate (R01126, EC 3.1.3.5, 3.1.3.-). Catalysed by 5'-nucleotidase: CCG31175; 5'/3'-nucleotidase: CCG30099, CCG33621; 5'-nucleotidase / UDP-sugar diphosphatase: UDP-sugar (CCG31369); GMP/IMP 5'-nucleotidase: CCG32954.
Step 3: From the substrate of step 1: AMP => Adenosine. AMP + H2O <=> Adenosine + Orthophosphate (R00183, EC 3.1.3.5). Catalysed by 5'-nucleotidase: CCG31175; 5'/3'-nucleotidase: CCG30099, CCG33621; 5'-nucleotidase / UDP-sugar diphosphatase: UDP-sugar.
Step 4: Adenosine => Inosine. Adenosine + H2O <=> Inosine + Ammonia (R01560, EC 3.5.4.4). Catalysed by adenosine deaminase: CCG30296; purine-nucleoside/S-methyl-5'-thioadenosine phosphorylase / adenosine deaminase: CCG30448, CCG33914.
Step 5: Inosine <=> Hypoxanthine. Inosine + Orthophosphate <=> Hypoxanthine + alpha-D-Ribose 1-phosphate (R01863, EC 2.4.2.1). Catalysed by purine-nucleoside phosphorylase: CCG31872; purine-nucleoside/S-methyl-5'-thioadenosine phosphorylase / adenosine deaminase: CCG30448, CCG33914; purine/pyrimidine-nucleoside phosphorylase: CCG31495.
Step 6: Hypoxanthine => Xanthine. Reaction R01768 or R01769. No gene is listed for this step.
Step 7: Xanthine => Urate. Reaction R02103 or R02107. No gene is listed for this step.

Guanine ribonucleotide degradation, GMP => Urate (module M00959, partly present)
Step 1: GMP => Guanosine. GMP + H2O <=> Guanosine + Orthophosphate (R01227, EC 3.1.3.5, 3.1.3.-). Catalysed by 5'-nucleotidase: CCG31175; 5'/3'-nucleotidase: CCG30099, CCG33621; 5'-nucleotidase / UDP-sugar diphosphatase: UDP-sugar; GMP/IMP 5'-nucleotidase: CCG32954.
Step 2: Guanosine <=> Guanine. Guanosine + Orthophosphate <=> Guanine + alpha-D-Ribose 1-phosphate (R02147, EC 2.4.2.1). Catalysed by purine-nucleoside phosphorylase: CCG31872; purine-nucleoside/S-methyl-5'-thioadenosine phosphorylase / adenosine deaminase: CCG30448, CCG33914; purine/pyrimidine-nucleoside phosphorylase: CCG31495.
Step 3: Guanine => Xanthine. Guanine + H2O <=> Xanthine + Ammonia (R01676, EC 3.5.4.3). Catalysed by guanine deaminase: CCG28875, CCG30043.
Step 4: Xanthine => Urate. Reaction R02103 or R02107. No gene is listed for this step.

Further reactions
- D-Ribose 5-phosphate => 5-Phospho-alpha-D-ribose 1-diphosphate. ATP + D-Ribose 5-phosphate <=> AMP + 5-Phospho-alpha-D-ribose 1-diphosphate (R01049, EC 2.7.6.1). Catalysed by ribose-phosphate pyrophosphokinase: CCG30569.
- 1-(5'-Phosphoribosyl)-5-amino-4-imidazolecarboxamide <=> 5-Amino-4-imidazolecarboxyamide. 1-(5'-Phosphoribosyl)-5-amino-4-imidazolecarboxamide + Diphosphate <=> 5-Amino-4-imidazolecarboxyamide + 5-Phospho-alpha-D-ribose 1-diphosphate (R04378, EC 2.4.2.7). Catalysed by adenine phosphoribosyltransferase: CCG31380.
- AMP => Adenine. AMP + H2O <=> Adenine + D-Ribose 5-phosphate (R00182, EC 3.2.2.4). Catalysed by AMP nucleosidase: CCG29319; pyrimidine/purine-5'-nucleotide nucleosidase: CCG33586.
- Adenine => Hypoxanthine. Adenine + H2O <=> Hypoxanthine + Ammonia (R01244, EC 3.5.4.2). Catalysed by adenine deaminase: CCG29133.
- Hypoxanthine => IMP. IMP + Diphosphate <=> Hypoxanthine + 5-Phospho-alpha-D-ribose 1-diphosphate (R01132, EC 2.4.2.8). Catalysed by hypoxanthine phosphoribosyltransferase: CCG31692.
- Adenine <=> Deoxyadenosine. Deoxyadenosine + Orthophosphate <=> Adenine + 2-Deoxy-D-ribose 1-phosphate (R02557, EC 2.4.2.1). Catalysed by purine-nucleoside phosphorylase: CCG31872.
- dAMP <=> dADP. ATP + dAMP <=> ADP + dADP (R01547, EC 2.7.4.3). Catalysed by adenylate kinase: CCG31375.
- dAMP <=> Deoxyadenosine. dAMP + H2O <=> Deoxyadenosine + Orthophosphate (R02088, EC 3.1.3.5, 3.1.3.89). Catalysed by 5'-nucleotidase: CCG31175; 5'/3'-nucleotidase: CCG30099, CCG33621; 5'-nucleotidase: CCG33793; 5'-deoxynucleotidase: CCG28931; 5'-nucleotidase / UDP-sugar diphosphatase: UDP-sugar.
- Deoxyadenosine => Deoxyinosine. Deoxyadenosine + H2O <=> Deoxyinosine + Ammonia (R02556, EC 3.5.4.4). Catalysed by adenosine deaminase: CCG30296.
- Deoxyinosine <=> Hypoxanthine. Deoxyinosine + Orthophosphate <=> Hypoxanthine + 2-Deoxy-D-ribose 1-phosphate (R02748, EC 2.4.2.1). Catalysed by purine-nucleoside phosphorylase: CCG31872.
- AMP <=> Adenine. AMP + Diphosphate <=> Adenine + 5-Phospho-alpha-D-ribose 1-diphosphate (R00190, EC 2.4.2.7). Catalysed by adenine phosphoribosyltransferase: CCG31380.
- Inosine <=> IMP. ATP + Inosine <=> ADP + IMP (R01131, EC 2.7.1.73). Catalysed by inosine kinase: CCG31373.
- Adenosine <=> Adenine. Adenosine + Orthophosphate <=> Adenine + alpha-D-Ribose 1-phosphate (R01561, EC 2.4.2.1). Catalysed by purine-nucleoside phosphorylase: CCG31872; purine-nucleoside/S-methyl-5'-thioadenosine phosphorylase / adenosine deaminase: CCG30448, CCG33914; purine/pyrimidine-nucleoside phosphorylase: CCG31495.
- Xanthine => Xanthosine 5'-phosphate. Xanthosine 5'-phosphate + Diphosphate <=> Xanthine + 5-Phospho-alpha-D-ribose 1-diphosphate (R02142, EC 2.4.2.22, 2.4.2.8). Catalysed by hypoxanthine phosphoribosyltransferase: CCG31692; xanthine phosphoribosyltransferase: CCG31519.
- Xanthosine 5'-phosphate => Xanthosine. Xanthosine 5'-phosphate + H2O <=> Xanthosine + Orthophosphate (R02719, EC 3.1.3.5). Catalysed by 5'-nucleotidase: CCG31175; 5'/3'-nucleotidase: CCG30099, CCG33621; 5'-nucleotidase / UDP-sugar diphosphatase: UDP-sugar.
- Xanthosine <=> Xanthine. Xanthosine + Orthophosphate <=> Xanthine + alpha-D-Ribose 1-phosphate (R02297, EC 2.4.2.1). Catalysed by purine-nucleoside phosphorylase: CCG31872; purine/pyrimidine-nucleoside phosphorylase: CCG31495.
- (S)-Allantoin <=> (R)(-)-Allantoin (R03925, EC 5.1.99.3). Catalysed by allantoin racemase: CCG30046.
- Allantoate => (S)-Ureidoglycine. Allantoate + H2O <=> (S)-Ureidoglycine + Ammonia + CO2 (R02423, EC 3.5.3.9). Catalysed by allantoate deiminase: CCG30059.
- Oxalureate => Oxamate + Carbamoyl phosphate. Carbamoyl phosphate + Oxamate <=> Orthophosphate + Oxalureate (R02937, EC 2.1.3.5). Catalysed by oxamate carbamoyltransferase: CCG30049; oxamate carbamoyltransferase subunit AllF: CCG33393; oxamate carbamoyltransferase subunit AllG: CCG33394; oxamate carbamoyltransferase subunit AllH: CCG33395.
- Carbamoyl phosphate => HCO3- + Ammonia. ATP + Ammonia + HCO3- <=> ADP + Carbamoyl phosphate + H2O (R00150, EC 2.7.2.2). Catalysed by carbamate kinase: CCG30356, CCG31325, CCG33391.
- Oxamate => Oxalate + Ammonia. Oxamate + H2O <=> Oxalate + Ammonia (R11617, EC 3.5.1.126). Catalysed by oxamate amidohydrolase: CCG30051.
- (S)-Ureidoglycine => Glycine + Oxalureate. (S)-Ureidoglycine + Glyoxylate <=> Glycine + Oxalureate (R10908, EC 2.6.1.112). Catalysed by (S)-ureidoglycine---glyoxylate transaminase: CCG30058.
- P1,P4-Bis(5'-adenosyl)tetraphosphate => ADP. P1,P4-Bis(5'-adenosyl)tetraphosphate + H2O <=> 2 ADP (R00125, EC 3.6.1.41). Catalysed by bis(5'-nucleosyl)-tetraphosphatase (symmetrical): CCG31783.
- ATP => AMP. ATP + H2O <=> AMP + Diphosphate (R00087, EC 3.6.1.9). Catalysed by nucleoside triphosphate diphosphatase: CCG33600.
- ATP => 3',5'-Cyclic AMP. ATP <=> 3',5'-Cyclic AMP + Diphosphate (R00089, EC 4.6.1.1). Catalysed by adenylate cyclase, class 1: CCG32425.
- 3',5'-Cyclic AMP => AMP. 3',5'-Cyclic AMP + H2O <=> AMP (R00191, EC 3.1.4.53). Catalysed by 3',5'-cyclic-AMP phosphodiesterase: CCG32066, CCG33272.
- ATP => dATP. ATP + Formate <=> dATP + CO2 + H2O (R11634, EC 1.1.98.6). Catalysed by ribonucleoside-triphosphate reductase (formate): CCG32106.
- GMP => IMP. IMP + Ammonia + NADP+ <=> GMP + NADPH + H+ (R01134, EC 1.7.1.7). Catalysed by GMP reductase: CCG31720.
- GMP <=> Guanosine. ATP + Guanosine <=> ADP + GMP (R01228, EC 2.7.1.73). Catalysed by inosine kinase: CCG31373.
- Guanine => GMP. GMP + Diphosphate <=> Guanine + 5-Phospho-alpha-D-ribose 1-diphosphate (R01229, EC 2.4.2.22, 2.4.2.8). Catalysed by hypoxanthine phosphoribosyltransferase: CCG31692; xanthine phosphoribosyltransferase: CCG31519.
- dGTP => dGMP. dGTP + H2O <=> dGMP + Diphosphate (R01855, EC 3.6.1.-). Catalysed by XTP/dITP diphosphohydrolase: CCG33350.
- dGMP <=> Deoxyguanosine. dGMP + H2O <=> Deoxyguanosine + Orthophosphate (R01968, EC 3.1.3.5, 3.1.3.89). Catalysed by 5'-nucleotidase: CCG31175; 5'/3'-nucleotidase: CCG30099, CCG33621; 5'-nucleotidase: CCG33793; 5'-deoxynucleotidase: CCG28931; 5'-nucleotidase / UDP-sugar diphosphatase: UDP-sugar.
- dGMP <=> dGDP. ATP + dGMP <=> ADP + dGDP (R02090, EC 2.7.4.8). Catalysed by guanylate kinase: CCG32714.
- N6-Succino-2-amino-2'-deoxyadenylate => dZMP. N6-Succino-2-amino-2'-deoxyadenylate <=> dZMP + Fumarate (R12851, EC 4.3.2.2). Catalysed by adenylosuccinate lyase: CCG30601.
- dZMP => dZDP. dZMP + ATP <=> dZDP + ADP (R12852, EC 2.7.4.8). Catalysed by guanylate kinase: CCG32714.
- dZDP => dZTP. dZDP + ATP <=> dZTP + ADP (R12853, EC 2.7.4.6). Catalysed by nucleoside-diphosphate kinase: CCG33976.
- Deoxyguanosine <=> Guanine. Deoxyguanosine + Orthophosphate <=> Guanine + 2-Deoxy-D-ribose 1-phosphate (R01969, EC 2.4.2.1). Catalysed by purine-nucleoside phosphorylase: CCG31872.
- dGTP => Deoxyguanosine. dGTP + H2O <=> Deoxyguanosine + Triphosphate (R01856, EC 3.1.5.1). Catalysed by dGTPase: CCG31662.
- GTP => GMP. GTP + H2O <=> GMP + Diphosphate (R00426, EC 3.6.1.9). Catalysed by nucleoside triphosphate diphosphatase: CCG33600.
- GTP => Guanosine 3'-diphosphate 5'-triphosphate. ATP + GTP <=> AMP + Guanosine 3'-diphosphate 5'-triphosphate (R00429, EC 2.7.6.5). Catalysed by GTP pyrophosphokinase: CCG33599; GTP diphosphokinase / guanosine-3',5'-bis(diphosphate) 3'-diphosphatase: CCG32712.
- Guanosine 3'-diphosphate 5'-triphosphate <=> Guanosine 3',5'-bis(diphosphate). Guanosine 3'-diphosphate 5'-triphosphate + H2O <=> Guanosine 3',5'-bis(diphosphate) + Orthophosphate (R03409, EC 3.6.1.11, 3.6.1.40). Catalysed by exopolyphosphatase / guanosine-5'-triphosphate,3'-diphosphate pyrophosphatase: CCG32446, CCG34047.
- Guanosine 3',5'-bis(diphosphate) <=> GDP. Guanosine 3',5'-bis(diphosphate) + H2O <=> GDP + Diphosphate (R00336, EC 3.1.7.2). Catalysed by GTP diphosphokinase / guanosine-3',5'-bis(diphosphate) 3'-diphosphatase: CCG32712.
- GTP => 3',5'-Cyclic GMP. GTP <=> 3',5'-Cyclic GMP + Diphosphate (R00434, EC 4.6.1.1). Catalysed by adenylate cyclase, class 1: CCG32425.
- GTP => dGTP. GTP + Formate <=> dGTP + CO2 + H2O (R11633, EC 1.1.98.6). Catalysed by ribonucleoside-triphosphate reductase (formate): CCG32106.
- ITP => IDP. ITP + H2O <=> IDP + Orthophosphate (R00719, EC 3.6.1.73). Catalysed by inosine/xanthosine triphosphatase: CCG31863.
- IDP <=> ITP. ATP + IDP <=> ADP + ITP (R00722, EC 2.7.4.6). Catalysed by nucleoside-diphosphate kinase: CCG33976.
- ITP => IMP. ITP + H2O <=> IMP + Diphosphate (R00720, EC 3.6.1.66). Catalysed by XTP/dITP diphosphohydrolase: CCG33350; nucleoside triphosphate diphosphatase: CCG33600.
- ADP-ribose => D-Ribose 5-phosphate. ADP-ribose + H2O <=> AMP + D-Ribose 5-phosphate (R01054, EC 3.6.1.13, 3.6.1.-). Catalysed by ADP-ribose diphosphatase: CCG32671, CCG33270; ADP compounds hydrolase: CCG32957.
- alpha-D-Ribose 1-phosphate <=> D-Ribose 5-phosphate (R01057, EC 5.4.2.2, 5.4.2.7). Catalysed by phosphoglucomutase: CCG31158; phosphopentomutase: CCG31873.
- XTP => Xanthosine 5'-phosphate. XTP + H2O <=> Xanthosine 5'-phosphate + Diphosphate (R02720, EC 3.6.1.66). Catalysed by XTP/dITP diphosphohydrolase: CCG33350.
- dIDP <=> dITP. ATP + dIDP <=> ADP + dITP (R03530, EC 2.7.4.6). Catalysed by nucleoside-diphosphate kinase: CCG33976.
- dITP => 2'-Deoxyinosine 5'-phosphate. dITP + H2O <=> 2'-Deoxyinosine 5'-phosphate + Diphosphate (R03531, EC 3.6.1.66). Catalysed by XTP/dITP diphosphohydrolase: CCG33350.
- 2',3'-Cyclic AMP => 3'-AMP. 2',3'-Cyclic AMP + H2O <=> 3'-AMP (R03537, EC 3.1.4.16). Catalysed by 2',3'-cyclic-nucleotide 2'-phosphodiesterase / 3'-nucleotidase: CCG32137.
- 3'-AMP => Adenosine. 3'-AMP + H2O <=> Adenosine + Orthophosphate (R01562, EC 3.1.3.6). Catalysed by 2',3'-cyclic-nucleotide 2'-phosphodiesterase / 3'-nucleotidase: CCG32137; 5'/3'-nucleotidase: CCG30099, CCG33621.
- 2',3'-Cyclic GMP => Guanosine 3'-phosphate. 2',3'-Cyclic GMP + H2O <=> Guanosine 3'-phosphate (R05135, EC 3.1.4.16). Catalysed by 2',3'-cyclic-nucleotide 2'-phosphodiesterase / 3'-nucleotidase: CCG32137.
- Guanosine 3'-phosphate => Guanosine. Guanosine 3'-phosphate + H2O <=> Guanosine + Orthophosphate (R02148, EC 3.1.3.6). Catalysed by 2',3'-cyclic-nucleotide 2'-phosphodiesterase / 3'-nucleotidase: CCG32137; 5'/3'-nucleotidase: CCG30099, CCG33621.
- Sulfate => Adenylyl sulfate. ATP + Sulfate <=> Diphosphate + Adenylyl sulfate (R00529, EC 2.7.7.4). Catalysed by sulfate adenylyltransferase subunit 1: CCG33614; sulfate adenylyltransferase subunit 2: CCG33613.
- Adenylyl sulfate => 3'-Phosphoadenylyl sulfate. ATP + Adenylyl sulfate <=> ADP + 3'-Phosphoadenylyl sulfate (R00509, EC 2.7.1.25). Catalysed by adenylylsulfate kinase: CCG33615.

Modules complete in this genome
- De novo purine biosynthesis, PRPP + glutamine => IMP (M00048)
- Adenine ribonucleotide biosynthesis, IMP => ADP,ATP (M00049)
- Guanine ribonucleotide biosynthesis, IMP => GDP,GTP (M00050)
- Deoxyribonucleotide biosynthesis, ADP/GDP/CDP/UDP => dATP/dGTP/dCTP/dUTP (M00053)
- PRPP biosynthesis, ribose-5P => PRPP (M00005)
